One subsystem of Path2Models BMID000000142129, a genome-scale metabolic model of Streptococcus suis ST1: 1 reaction and 1 gene.
The model assigns no subsystems; reactions are grouped by the KEGG pathway of their KEGG reaction, so a group may be only a fragment of its pathway. Arrows are two-way because the pipeline did not curate directions.

- 3-(imidazol-4-yl)-2-oxopropyl phosphate(2-) + L-glutamate <=> L-histidinol phosphate(1-) + 2-oxoglutarate in the intracellular. 5-Amino-2-oxopentanoate:2-oxoglutarate aminotransferase (EC 2.6.1.9), encoded by SSUST1_1016.

Subsystem: Histidine metabolism